Coenzyme B Biosynthesis in an organism or community that the file does not name
Subsystem of 2015_07_24_model (marichards/methanococcus), a genome-scale metabolic model of an organism or community that the file does not name. It holds 17 reactions and 4 genes.

1. alpha-ketoglutarate:CoA ligase (rxn10434_c0), EC 4.1.3.-
   Acetyl-CoA + 2-Oxoglutarate ⇌ H + CoA + trans-homoaconitate  (cytosol)
   Genes: mmp0153

2. trans-homoaconitate hydrolase (rxn10608_c0)
   H2O + trans-homoaconitate ⇌ S-homocitrate  (cytosol)

3. (S)-homocitrate dehydratase (rxn10599_c0)
   S-homocitrate ⇌ H2O + cis-Homoaconitate  (cytosol)

4. cis-homoaconitate hydrolase (rxn10472_c0)
   H2O + cis-Homoaconitate ⇌ threo-isohomocitrate  (cytosol)
   Genes: mmp1480 and mmp0381

5. threo-isohomocitrate dehydrogenase (rxn10612_c0)
   NAD + threo-isohomocitrate ⇌ CO2 + NADH + 2-oxohexanedioic_acid  (cytosol)
   Genes: mmp0880

6. alpha-ketoadipate:CoA ligase (rxn10433_c0)
   Acetyl-CoA + H2O + 2-oxohexanedioic_acid ⇌ H + CoA + (R)-(homo)2citrate  (cytosol)
   Genes: mmp0153

7. (R)-(homo)2citrate dehydratase (rxn10595_c0), EC 4.2.1.114
   (R)-(homo)2citrate ⇌ H2O + cis-(homo)2aconitate  (cytosol)
   Genes: mmp1480 and mmp0381

8. cis-(homo)2aconitate hydrolase (rxn10468_c0), EC 4.2.1.114
   H2O + cis-(homo)2aconitate ⇌ (-)threo-iso(homo)2citrate  (cytosol)
   Genes: mmp1480 and mmp0381

9. threo-iso(homo)2citrate dehydrogenase (rxn10610_c0)
   NAD + (-)threo-iso(homo)2citrate ⇌ CO2 + NADH + 2-oxoheptanedioic_acid  (cytosol)
   Genes: mmp0880

10. alpha-ketopimelate:CoA ligase (rxn10435_c0)
   Acetyl-CoA + H2O + 2-oxoheptanedioic_acid ⇌ H + CoA + (R)-(homo)3citrate  (cytosol)
   Genes: mmp0153

11. (R)-(homo)3citrate dehydratase (rxn10596_c0), EC 4.2.1.114
   (R)-(homo)3citrate ⇌ H2O + cis-(homo)3aconitate  (cytosol)
   Genes: mmp1480 and mmp0381

12. cis-(homo)3aconitate hydrolase (rxn10469_c0), EC 4.2.1.114
   H2O + cis-(homo)3aconitate ⇌ (-)threo-iso(homo)3citrate  (cytosol)
   Genes: mmp1480 and mmp0381

13. threo-iso(homo)3citrate dehydrogenase (rxn10611_c0)
   NAD + (-)threo-iso(homo)3citrate ⇌ CO2 + NADH + 2-Oxosuberate  (cytosol)
   Genes: mmp0880

14. rxn11855 (rxn11855_c0)
   H + 2-Oxosuberate ⇌ CO2 + 7-oxoheptanoic_acid  (cytosol)

15. 7-mercaptoheptanoate synthase (rxn10424_c0)
   H + NADH + L-Cysteine + 7-oxoheptanoic_acid ⇌ NAD + L-Serine + 7-mercaptoheptanoic_acid  (cytosol)

16. 7-mercaptoheptanoylthreonine synthase (rxn10425_c0)
   L-Threonine + ATP + 7-mercaptoheptanoic_acid ⇌ H + Phosphate + ADP + 7-mercaptoheptanoylthreonine  (cytosol)

17. Coenzyme B synthase (rxn10475_c0), EC 2.7.1.-
   ATP + 7-mercaptoheptanoylthreonine ⇌ ADP + HTP  (cytosol)

Genes: mmp0153, mmp1480, mmp0381, mmp0880